One carbon pool by folate in an organism or community that the file does not name
Subsystem of TBepi3207 (celawson87/reverseEcology), a genome-scale metabolic model of an organism or community that the file does not name. It holds 5 reactions and 4 genes.
The model file names no subsystems; reactions are grouped by the subsystem or pathway that their identifiers have in BiGG, VMH, KEGG or MetaCyc, so a group may be only a fragment of its pathway.

1. 5-methyltetrahydrofolate:NADP+ oxidoreductase, EC 1.5.1.20
   NADP + 5-Methyltetrahydrofolate <-> NADPH + H+ + 5-10-Methylenetetrahydrofolate  (cytosol)
   Genes: TBepi3207_CDS_674

2. 5-methyltetrahydrofolate:NAD+ oxidoreductase, EC 1.5.1.20
   NAD + 5-Methyltetrahydrofolate <-> NADH + H+ + 5-10-Methylenetetrahydrofolate  (cytosol)
   Genes: TBepi3207_CDS_674

3. 5,10-methylenetetrahydrofolate:NADP+ oxidoreductase, EC 1.5.1.5
   NADP + 5-10-Methylenetetrahydrofolate <-> NADPH + 5-10-Methenyltetrahydrofolate  (cytosol)
   Genes: TBepi3207_CDS_1106 and TBepi3207_CDS_1106

4. 5,10-Methenyltetrahydrofolate 5-hydrolase(decyclizing), EC 3.5.4.9
   H2O + 5-10-Methenyltetrahydrofolate <-> H+ + 10-Formyltetrahydrofolate  (cytosol)
   Genes: TBepi3207_CDS_1106 and TBepi3207_CDS_1106

5. 5-Formyltetrahydrofolate cyclo-ligase (ADP-forming), EC 6.3.3.2
   ATP + 5-Formyltetrahydrofolate -> ADP + Phosphate + 5-10-Methenyltetrahydrofolate  (cytosol)
   Genes: TBepi3207_CDS_1133 or TBepi3207_CDS_1172